Heme synthesis in Clostridioides difficile ATCC 43255
Subsystem of AGORA2 Clostridioides difficile ATCC 43255, a genome-scale metabolic model of Clostridioides difficile ATCC 43255, version 2.01. It holds 7 reactions and 4 genes.

1. Ferrochelatase, Cytosol (FCLTc)
   Fe2+ + Protoporphyrin → 2 H+ + Protoheme  (cytosol)
   MetaNetX MNXR70157

2. glutamate-1-semialdehyde aminotransferase (G1SAT), EC 5.4.3.8
   L-Glutamate 1-semialdehyde ⇌ 5-Amino-4-oxopentanoate  (cytosol)
   MetaNetX MNXR2422

3. Porphobilinogen Synthase (PPBNGS), EC 4.2.1.24
   2 5-Amino-4-oxopentanoate → 2 H2O + H+ + Porphobilinogen  (cytosol)
   Genes: UAB_RS0218390
   Rhea 24067; KEGG R00036; MetaNetX MNXR103095

4. Hydroxymethylbilane Synthase (HMBS), EC 2.5.1.61, 4.3.1.8
   H2O + 4 Porphobilinogen → Hydroxymethylbilane + 4 Ammonium  (cytosol)
   Genes: UAB_RS0218400
   Rhea 13188; KEGG R00084; MetaNetX MNXR100658

5. Uroporphyrinogen-Iii Synthase (UPP3S), EC 4.2.1.75
   Hydroxymethylbilane → H2O + Uroporphyrinogen III  (cytosol)
   Genes: UAB_RS0218395
   KEGG R03165; MetaNetX MNXR105139

6. Uroporphyrinogen Decarboxylase (Uroporphyrinogen Iii) (UPPDC1), EC 4.1.1.37
   4 H+ + Uroporphyrinogen III → 4 CO2 + Coproporphyrinogen III  (cytosol)
   KEGG R03197; MetaNetX MNXR105140

7. Coproporphyrinogen Oxidase (O2 Required) (CPPPGO), EC 1.3.3.3
   Coproporphyrinogen III + 2 H+ + O2 → 2 CO2 + 2 H2O + Protoporphyrinogen IX  (cytosol)
   Genes: UAB_RS0213585
   Rhea 18260; KEGG R03220; MetaNetX MNXR96880

Genes: UAB_RS0213585, UAB_RS0218400, UAB_RS0218390, UAB_RS0218395